modelSCE_hLF (edkerk/pcSecYeastSpecies): Reactions with no subsystem (part 82 of 120)
Organism: Saccharomyces cerevisiae S288C
21266 reactions and 874 genes.

18171. r_YDL100C_peptide_translation
   1422 H2O + 711 ATP + 711 GTP + 18 Ala-tRNA(Ala) + 9 Arg-tRNA(Arg) + 23 Asn-tRNA(Asn) + 25 Asp-tRNA(Asp) + 7 Cys-tRNA(Cys) + 17 Gln-tRNA(Gln) + 25 Glu-tRNA(Glu) + 27 Gly-tRNA(Gly) + 7 His-tRNA(His) + 22 Ile-tRNA(Ile) + 39 Leu-tRNA(Leu) + 24 Lys-tRNA(Lys) + 14 Met-tRNA(Met) + 17 Phe-tRNA(Phe) + 11 Pro-tRNA(Pro) + 23 Ser-tRNA(Ser) + 23 Thr-tRNA(Thr) + 2 Trp-tRNA(Trp) + 6 Tyr-tRNA(Tyr) + 16 Val-tRNA(Val) => 1422 H+ + 1422 phosphate + 711 ADP + 711 GDP + 18 tRNA(Ala) + 9 tRNA(Arg) + 23 tRNA(Asn) + 25 tRNA(Asp) + 7 tRNA(Cys) + 17 tRNA(Gln) + 25 tRNA(Glu) + 27 tRNA(Gly) + 7 tRNA(His) + 22 tRNA(Ile) + 39 tRNA(Leu) + 24 tRNA(Lys) + 14 tRNA(Met) + 17 tRNA(Phe) + 11 tRNA(Pro) + 23 tRNA(Ser) + 23 tRNA(Thr) + 2 tRNA(Trp) + 6 tRNA(Tyr) + 16 tRNA(Val) + YDL100C_peptide  (cytoplasm)

18172. r_YDL103C_peptide_translation
   1914 H2O + 957 ATP + 957 GTP + 28 Ala-tRNA(Ala) + 16 Arg-tRNA(Arg) + 25 Asn-tRNA(Asn) + 28 Asp-tRNA(Asp) + 7 Cys-tRNA(Cys) + 18 Gln-tRNA(Gln) + 36 Glu-tRNA(Glu) + 36 Gly-tRNA(Gly) + 8 His-tRNA(His) + 28 Ile-tRNA(Ile) + 49 Leu-tRNA(Leu) + 48 Lys-tRNA(Lys) + 8 Met-tRNA(Met) + 21 Phe-tRNA(Phe) + 21 Pro-tRNA(Pro) + 35 Ser-tRNA(Ser) + 19 Thr-tRNA(Thr) + 5 Trp-tRNA(Trp) + 17 Tyr-tRNA(Tyr) + 25 Val-tRNA(Val) => 1914 H+ + 1914 phosphate + 957 ADP + 957 GDP + 28 tRNA(Ala) + 16 tRNA(Arg) + 25 tRNA(Asn) + 28 tRNA(Asp) + 7 tRNA(Cys) + 18 tRNA(Gln) + 36 tRNA(Glu) + 36 tRNA(Gly) + 8 tRNA(His) + 28 tRNA(Ile) + 49 tRNA(Leu) + 48 tRNA(Lys) + 8 tRNA(Met) + 21 tRNA(Phe) + 21 tRNA(Pro) + 35 tRNA(Ser) + 19 tRNA(Thr) + 5 tRNA(Trp) + 17 tRNA(Tyr) + 25 tRNA(Val) + YDL103C_peptide  (cytoplasm)

18173. r_YDL120W_peptide_translation
   702 H2O + 351 ATP + 351 GTP + 11 Ala-tRNA(Ala) + 9 Arg-tRNA(Arg) + 9 Asn-tRNA(Asn) + 9 Asp-tRNA(Asp) + 2 Cys-tRNA(Cys) + 6 Gln-tRNA(Gln) + 15 Glu-tRNA(Glu) + 9 Gly-tRNA(Gly) + 5 His-tRNA(His) + 8 Ile-tRNA(Ile) + 19 Leu-tRNA(Leu) + 10 Lys-tRNA(Lys) + 5 Met-tRNA(Met) + 5 Phe-tRNA(Phe) + 10 Pro-tRNA(Pro) + 14 Ser-tRNA(Ser) + 9 Thr-tRNA(Thr) + 2 Trp-tRNA(Trp) + 4 Tyr-tRNA(Tyr) + 14 Val-tRNA(Val) => 702 H+ + 702 phosphate + 351 ADP + 351 GDP + 11 tRNA(Ala) + 9 tRNA(Arg) + 9 tRNA(Asn) + 9 tRNA(Asp) + 2 tRNA(Cys) + 6 tRNA(Gln) + 15 tRNA(Glu) + 9 tRNA(Gly) + 5 tRNA(His) + 8 tRNA(Ile) + 19 tRNA(Leu) + 10 tRNA(Lys) + 5 tRNA(Met) + 5 tRNA(Phe) + 10 tRNA(Pro) + 14 tRNA(Ser) + 9 tRNA(Thr) + 2 tRNA(Trp) + 4 tRNA(Tyr) + 14 tRNA(Val) + YDL120W_peptide  (cytoplasm)

18174. r_YDL131W_peptide_translation
   1766 H2O + 883 ATP + 883 GTP + 35 Ala-tRNA(Ala) + 20 Arg-tRNA(Arg) + 27 Asn-tRNA(Asn) + 37 Asp-tRNA(Asp) + 8 Cys-tRNA(Cys) + 8 Gln-tRNA(Gln) + 24 Glu-tRNA(Glu) + 27 Gly-tRNA(Gly) + 12 His-tRNA(His) + 38 Ile-tRNA(Ile) + 32 Leu-tRNA(Leu) + 33 Lys-tRNA(Lys) + 7 Met-tRNA(Met) + 17 Phe-tRNA(Phe) + 15 Pro-tRNA(Pro) + 27 Ser-tRNA(Ser) + 26 Thr-tRNA(Thr) + Trp-tRNA(Trp) + 12 Tyr-tRNA(Tyr) + 35 Val-tRNA(Val) => 1766 H+ + 1766 phosphate + 883 ADP + 883 GDP + 35 tRNA(Ala) + 20 tRNA(Arg) + 27 tRNA(Asn) + 37 tRNA(Asp) + 8 tRNA(Cys) + 8 tRNA(Gln) + 24 tRNA(Glu) + 27 tRNA(Gly) + 12 tRNA(His) + 38 tRNA(Ile) + 32 tRNA(Leu) + 33 tRNA(Lys) + 7 tRNA(Met) + 17 tRNA(Phe) + 15 tRNA(Pro) + 27 tRNA(Ser) + 26 tRNA(Thr) + tRNA(Trp) + 12 tRNA(Tyr) + 35 tRNA(Val) + YDL131W_peptide  (cytoplasm)

18175. r_YDL141W_peptide_translation
   2766 H2O + 1383 ATP + 1383 GTP + 42 Ala-tRNA(Ala) + 22 Arg-tRNA(Arg) + 49 Asn-tRNA(Asn) + 28 Asp-tRNA(Asp) + 9 Cys-tRNA(Cys) + 26 Gln-tRNA(Gln) + 34 Glu-tRNA(Glu) + 51 Gly-tRNA(Gly) + 15 His-tRNA(His) + 32 Ile-tRNA(Ile) + 71 Leu-tRNA(Leu) + 36 Lys-tRNA(Lys) + 15 Met-tRNA(Met) + 34 Phe-tRNA(Phe) + 40 Pro-tRNA(Pro) + 51 Ser-tRNA(Ser) + 46 Thr-tRNA(Thr) + 5 Trp-tRNA(Trp) + 32 Tyr-tRNA(Tyr) + 53 Val-tRNA(Val) => 2766 H+ + 2766 phosphate + 1383 ADP + 1383 GDP + 42 tRNA(Ala) + 22 tRNA(Arg) + 49 tRNA(Asn) + 28 tRNA(Asp) + 9 tRNA(Cys) + 26 tRNA(Gln) + 34 tRNA(Glu) + 51 tRNA(Gly) + 15 tRNA(His) + 32 tRNA(Ile) + 71 tRNA(Leu) + 36 tRNA(Lys) + 15 tRNA(Met) + 34 tRNA(Phe) + 40 tRNA(Pro) + 51 tRNA(Ser) + 46 tRNA(Thr) + 5 tRNA(Trp) + 32 tRNA(Tyr) + 53 tRNA(Val) + YDL141W_peptide  (cytoplasm)

18176. r_YDL142C_peptide_translation
   1138 H2O + 569 ATP + 569 GTP + 18 Ala-tRNA(Ala) + 16 Arg-tRNA(Arg) + 11 Asn-tRNA(Asn) + 10 Asp-tRNA(Asp) + 3 Cys-tRNA(Cys) + 7 Gln-tRNA(Gln) + 9 Glu-tRNA(Glu) + 15 Gly-tRNA(Gly) + 2 His-tRNA(His) + 24 Ile-tRNA(Ile) + 38 Leu-tRNA(Leu) + 18 Lys-tRNA(Lys) + 7 Met-tRNA(Met) + 15 Phe-tRNA(Phe) + 16 Pro-tRNA(Pro) + 21 Ser-tRNA(Ser) + 22 Thr-tRNA(Thr) + 3 Trp-tRNA(Trp) + 15 Tyr-tRNA(Tyr) + 14 Val-tRNA(Val) => 1138 H+ + 1138 phosphate + 569 ADP + 569 GDP + 18 tRNA(Ala) + 16 tRNA(Arg) + 11 tRNA(Asn) + 10 tRNA(Asp) + 3 tRNA(Cys) + 7 tRNA(Gln) + 9 tRNA(Glu) + 15 tRNA(Gly) + 2 tRNA(His) + 24 tRNA(Ile) + 38 tRNA(Leu) + 18 tRNA(Lys) + 7 tRNA(Met) + 15 tRNA(Phe) + 16 tRNA(Pro) + 21 tRNA(Ser) + 22 tRNA(Thr) + 3 tRNA(Trp) + 15 tRNA(Tyr) + 14 tRNA(Val) + YDL142C_peptide  (cytoplasm)

18177. r_YDL166C_peptide_translation
   794 H2O + 397 ATP + 397 GTP + 6 Ala-tRNA(Ala) + 10 Arg-tRNA(Arg) + 11 Asn-tRNA(Asn) + 23 Asp-tRNA(Asp) + 4 Cys-tRNA(Cys) + 5 Gln-tRNA(Gln) + 20 Glu-tRNA(Glu) + 11 Gly-tRNA(Gly) + 6 His-tRNA(His) + 10 Ile-tRNA(Ile) + 15 Leu-tRNA(Leu) + 12 Lys-tRNA(Lys) + 6 Met-tRNA(Met) + 4 Phe-tRNA(Phe) + 7 Pro-tRNA(Pro) + 14 Ser-tRNA(Ser) + 5 Thr-tRNA(Thr) + 3 Trp-tRNA(Trp) + 9 Tyr-tRNA(Tyr) + 17 Val-tRNA(Val) => 794 H+ + 794 phosphate + 397 ADP + 397 GDP + 6 tRNA(Ala) + 10 tRNA(Arg) + 11 tRNA(Asn) + 23 tRNA(Asp) + 4 tRNA(Cys) + 5 tRNA(Gln) + 20 tRNA(Glu) + 11 tRNA(Gly) + 6 tRNA(His) + 10 tRNA(Ile) + 15 tRNA(Leu) + 12 tRNA(Lys) + 6 tRNA(Met) + 4 tRNA(Phe) + 7 tRNA(Pro) + 14 tRNA(Ser) + 5 tRNA(Thr) + 3 tRNA(Trp) + 9 tRNA(Tyr) + 17 tRNA(Val) + YDL166C_peptide  (cytoplasm)

18178. r_YDL168W_peptide_translation
   1550 H2O + 775 ATP + 775 GTP + 38 Ala-tRNA(Ala) + 11 Arg-tRNA(Arg) + 9 Asn-tRNA(Asn) + 25 Asp-tRNA(Asp) + 15 Cys-tRNA(Cys) + 10 Gln-tRNA(Gln) + 22 Glu-tRNA(Glu) + 43 Gly-tRNA(Gly) + 9 His-tRNA(His) + 27 Ile-tRNA(Ile) + 22 Leu-tRNA(Leu) + 33 Lys-tRNA(Lys) + 7 Met-tRNA(Met) + 16 Phe-tRNA(Phe) + 12 Pro-tRNA(Pro) + 17 Ser-tRNA(Ser) + 29 Thr-tRNA(Thr) + 2 Trp-tRNA(Trp) + 8 Tyr-tRNA(Tyr) + 32 Val-tRNA(Val) => 1550 H+ + 1550 phosphate + 775 ADP + 775 GDP + 38 tRNA(Ala) + 11 tRNA(Arg) + 9 tRNA(Asn) + 25 tRNA(Asp) + 15 tRNA(Cys) + 10 tRNA(Gln) + 22 tRNA(Glu) + 43 tRNA(Gly) + 9 tRNA(His) + 27 tRNA(Ile) + 22 tRNA(Leu) + 33 tRNA(Lys) + 7 tRNA(Met) + 16 tRNA(Phe) + 12 tRNA(Pro) + 17 tRNA(Ser) + 29 tRNA(Thr) + 2 tRNA(Trp) + 8 tRNA(Tyr) + 32 tRNA(Val) + YDL168W_peptide  (cytoplasm)

18179. r_YDL171C_peptide_translation
   8586 H2O + 4293 ATP + 4293 GTP + 152 Ala-tRNA(Ala) + 102 Arg-tRNA(Arg) + 112 Asn-tRNA(Asn) + 139 Asp-tRNA(Asp) + 38 Cys-tRNA(Cys) + 64 Gln-tRNA(Gln) + 138 Glu-tRNA(Glu) + 164 Gly-tRNA(Gly) + 48 His-tRNA(His) + 144 Ile-tRNA(Ile) + 207 Leu-tRNA(Leu) + 152 Lys-tRNA(Lys) + 45 Met-tRNA(Met) + 73 Phe-tRNA(Phe) + 89 Pro-tRNA(Pro) + 137 Ser-tRNA(Ser) + 114 Thr-tRNA(Thr) + 25 Trp-tRNA(Trp) + 64 Tyr-tRNA(Tyr) + 139 Val-tRNA(Val) => 8586 H+ + 8586 phosphate + 4293 ADP + 4293 GDP + 152 tRNA(Ala) + 102 tRNA(Arg) + 112 tRNA(Asn) + 139 tRNA(Asp) + 38 tRNA(Cys) + 64 tRNA(Gln) + 138 tRNA(Glu) + 164 tRNA(Gly) + 48 tRNA(His) + 144 tRNA(Ile) + 207 tRNA(Leu) + 152 tRNA(Lys) + 45 tRNA(Met) + 73 tRNA(Phe) + 89 tRNA(Pro) + 137 tRNA(Ser) + 114 tRNA(Thr) + 25 tRNA(Trp) + 64 tRNA(Tyr) + 139 tRNA(Val) + YDL171C_peptide  (cytoplasm)

18180. r_YDL174C_peptide_translation
   2354 H2O + 1177 ATP + 1177 GTP + 39 Ala-tRNA(Ala) + 24 Arg-tRNA(Arg) + 30 Asn-tRNA(Asn) + 45 Asp-tRNA(Asp) + 12 Cys-tRNA(Cys) + 12 Gln-tRNA(Gln) + 34 Glu-tRNA(Glu) + 36 Gly-tRNA(Gly) + 16 His-tRNA(His) + 35 Ile-tRNA(Ile) + 50 Leu-tRNA(Leu) + 50 Lys-tRNA(Lys) + 16 Met-tRNA(Met) + 19 Phe-tRNA(Phe) + 28 Pro-tRNA(Pro) + 41 Ser-tRNA(Ser) + 38 Thr-tRNA(Thr) + 7 Trp-tRNA(Trp) + 15 Tyr-tRNA(Tyr) + 41 Val-tRNA(Val) => 2354 H+ + 2354 phosphate + 1177 ADP + 1177 GDP + 39 tRNA(Ala) + 24 tRNA(Arg) + 30 tRNA(Asn) + 45 tRNA(Asp) + 12 tRNA(Cys) + 12 tRNA(Gln) + 34 tRNA(Glu) + 36 tRNA(Gly) + 16 tRNA(His) + 35 tRNA(Ile) + 50 tRNA(Leu) + 50 tRNA(Lys) + 16 tRNA(Met) + 19 tRNA(Phe) + 28 tRNA(Pro) + 41 tRNA(Ser) + 38 tRNA(Thr) + 7 tRNA(Trp) + 15 tRNA(Tyr) + 41 tRNA(Val) + YDL174C_peptide  (cytoplasm)

18181. r_YDL178W_peptide_translation
   2126 H2O + 1063 ATP + 1063 GTP + 26 Ala-tRNA(Ala) + 20 Arg-tRNA(Arg) + 32 Asn-tRNA(Asn) + 29 Asp-tRNA(Asp) + 3 Cys-tRNA(Cys) + 15 Gln-tRNA(Gln) + 39 Glu-tRNA(Glu) + 42 Gly-tRNA(Gly) + 11 His-tRNA(His) + 27 Ile-tRNA(Ile) + 55 Leu-tRNA(Leu) + 39 Lys-tRNA(Lys) + 14 Met-tRNA(Met) + 20 Phe-tRNA(Phe) + 20 Pro-tRNA(Pro) + 46 Ser-tRNA(Ser) + 17 Thr-tRNA(Thr) + 3 Trp-tRNA(Trp) + 27 Tyr-tRNA(Tyr) + 46 Val-tRNA(Val) => 2126 H+ + 2126 phosphate + 1063 ADP + 1063 GDP + 26 tRNA(Ala) + 20 tRNA(Arg) + 32 tRNA(Asn) + 29 tRNA(Asp) + 3 tRNA(Cys) + 15 tRNA(Gln) + 39 tRNA(Glu) + 42 tRNA(Gly) + 11 tRNA(His) + 27 tRNA(Ile) + 55 tRNA(Leu) + 39 tRNA(Lys) + 14 tRNA(Met) + 20 tRNA(Phe) + 20 tRNA(Pro) + 46 tRNA(Ser) + 17 tRNA(Thr) + 3 tRNA(Trp) + 27 tRNA(Tyr) + 46 tRNA(Val) + YDL178W_peptide  (cytoplasm)

18182. r_YDL182W_peptide_translation
   1718 H2O + 859 ATP + 859 GTP + 42 Ala-tRNA(Ala) + 19 Arg-tRNA(Arg) + 25 Asn-tRNA(Asn) + 34 Asp-tRNA(Asp) + 8 Cys-tRNA(Cys) + 8 Gln-tRNA(Gln) + 22 Glu-tRNA(Glu) + 25 Gly-tRNA(Gly) + 11 His-tRNA(His) + 37 Ile-tRNA(Ile) + 31 Leu-tRNA(Leu) + 36 Lys-tRNA(Lys) + 7 Met-tRNA(Met) + 16 Phe-tRNA(Phe) + 15 Pro-tRNA(Pro) + 24 Ser-tRNA(Ser) + 22 Thr-tRNA(Thr) + Trp-tRNA(Trp) + 12 Tyr-tRNA(Tyr) + 34 Val-tRNA(Val) => 1718 H+ + 1718 phosphate + 859 ADP + 859 GDP + 42 tRNA(Ala) + 19 tRNA(Arg) + 25 tRNA(Asn) + 34 tRNA(Asp) + 8 tRNA(Cys) + 8 tRNA(Gln) + 22 tRNA(Glu) + 25 tRNA(Gly) + 11 tRNA(His) + 37 tRNA(Ile) + 31 tRNA(Leu) + 36 tRNA(Lys) + 7 tRNA(Met) + 16 tRNA(Phe) + 15 tRNA(Pro) + 24 tRNA(Ser) + 22 tRNA(Thr) + tRNA(Trp) + 12 tRNA(Tyr) + 34 tRNA(Val) + YDL182W_peptide  (cytoplasm)

18183. r_YDL185W_peptide_translation
   4290 H2O + 2145 ATP + 2145 GTP + 80 Ala-tRNA(Ala) + 55 Arg-tRNA(Arg) + 38 Asn-tRNA(Asn) + 61 Asp-tRNA(Asp) + 12 Cys-tRNA(Cys) + 27 Gln-tRNA(Gln) + 81 Glu-tRNA(Glu) + 83 Gly-tRNA(Gly) + 20 His-tRNA(His) + 63 Ile-tRNA(Ile) + 87 Leu-tRNA(Leu) + 71 Lys-tRNA(Lys) + 24 Met-tRNA(Met) + 41 Phe-tRNA(Phe) + 45 Pro-tRNA(Pro) + 87 Ser-tRNA(Ser) + 64 Thr-tRNA(Thr) + 10 Trp-tRNA(Trp) + 43 Tyr-tRNA(Tyr) + 80 Val-tRNA(Val) => 4290 H+ + 4290 phosphate + 2145 ADP + 2145 GDP + 80 tRNA(Ala) + 55 tRNA(Arg) + 38 tRNA(Asn) + 61 tRNA(Asp) + 12 tRNA(Cys) + 27 tRNA(Gln) + 81 tRNA(Glu) + 83 tRNA(Gly) + 20 tRNA(His) + 63 tRNA(Ile) + 87 tRNA(Leu) + 71 tRNA(Lys) + 24 tRNA(Met) + 41 tRNA(Phe) + 45 tRNA(Pro) + 87 tRNA(Ser) + 64 tRNA(Thr) + 10 tRNA(Trp) + 43 tRNA(Tyr) + 80 tRNA(Val) + YDL185W_peptide  (cytoplasm)

18184. r_YDL198C_peptide_translation
   1206 H2O + 603 ATP + 603 GTP + 23 Ala-tRNA(Ala) + 16 Arg-tRNA(Arg) + 16 Asn-tRNA(Asn) + 11 Asp-tRNA(Asp) + Cys-tRNA(Cys) + 9 Gln-tRNA(Gln) + 11 Glu-tRNA(Glu) + 28 Gly-tRNA(Gly) + 5 His-tRNA(His) + 19 Ile-tRNA(Ile) + 35 Leu-tRNA(Leu) + 25 Lys-tRNA(Lys) + 5 Met-tRNA(Met) + 22 Phe-tRNA(Phe) + 13 Pro-tRNA(Pro) + 23 Ser-tRNA(Ser) + 15 Thr-tRNA(Thr) + 3 Trp-tRNA(Trp) + 8 Tyr-tRNA(Tyr) + 13 Val-tRNA(Val) => 1206 H+ + 1206 phosphate + 603 ADP + 603 GDP + 23 tRNA(Ala) + 16 tRNA(Arg) + 16 tRNA(Asn) + 11 tRNA(Asp) + tRNA(Cys) + 9 tRNA(Gln) + 11 tRNA(Glu) + 28 tRNA(Gly) + 5 tRNA(His) + 19 tRNA(Ile) + 35 tRNA(Leu) + 25 tRNA(Lys) + 5 tRNA(Met) + 22 tRNA(Phe) + 13 tRNA(Pro) + 23 tRNA(Ser) + 15 tRNA(Thr) + 3 tRNA(Trp) + 8 tRNA(Tyr) + 13 tRNA(Val) + YDL198C_peptide  (cytoplasm)

18185. r_YDL205C_peptide_translation
   1314 H2O + 657 ATP + 657 GTP + 16 Ala-tRNA(Ala) + 15 Arg-tRNA(Arg) + 7 Asn-tRNA(Asn) + 25 Asp-tRNA(Asp) + 8 Cys-tRNA(Cys) + 10 Gln-tRNA(Gln) + 25 Glu-tRNA(Glu) + 25 Gly-tRNA(Gly) + 8 His-tRNA(His) + 25 Ile-tRNA(Ile) + 39 Leu-tRNA(Leu) + 30 Lys-tRNA(Lys) + 13 Met-tRNA(Met) + 7 Phe-tRNA(Phe) + 13 Pro-tRNA(Pro) + 18 Ser-tRNA(Ser) + 16 Thr-tRNA(Thr) + Trp-tRNA(Trp) + 10 Tyr-tRNA(Tyr) + 17 Val-tRNA(Val) => 1314 H+ + 1314 phosphate + 657 ADP + 657 GDP + 16 tRNA(Ala) + 15 tRNA(Arg) + 7 tRNA(Asn) + 25 tRNA(Asp) + 8 tRNA(Cys) + 10 tRNA(Gln) + 25 tRNA(Glu) + 25 tRNA(Gly) + 8 tRNA(His) + 25 tRNA(Ile) + 39 tRNA(Leu) + 30 tRNA(Lys) + 13 tRNA(Met) + 7 tRNA(Phe) + 13 tRNA(Pro) + 18 tRNA(Ser) + 16 tRNA(Thr) + tRNA(Trp) + 10 tRNA(Tyr) + 17 tRNA(Val) + YDL205C_peptide  (cytoplasm)

18186. r_YDL210W_peptide_translation
   2290 H2O + 1145 ATP + 1145 GTP + 58 Ala-tRNA(Ala) + 12 Arg-tRNA(Arg) + 19 Asn-tRNA(Asn) + 25 Asp-tRNA(Asp) + 14 Cys-tRNA(Cys) + 18 Gln-tRNA(Gln) + 16 Glu-tRNA(Glu) + 54 Gly-tRNA(Gly) + 5 His-tRNA(His) + 59 Ile-tRNA(Ile) + 53 Leu-tRNA(Leu) + 27 Lys-tRNA(Lys) + 15 Met-tRNA(Met) + 32 Phe-tRNA(Phe) + 18 Pro-tRNA(Pro) + 48 Ser-tRNA(Ser) + 26 Thr-tRNA(Thr) + 14 Trp-tRNA(Trp) + 24 Tyr-tRNA(Tyr) + 35 Val-tRNA(Val) => 2290 H+ + 2290 phosphate + 1145 ADP + 1145 GDP + 58 tRNA(Ala) + 12 tRNA(Arg) + 19 tRNA(Asn) + 25 tRNA(Asp) + 14 tRNA(Cys) + 18 tRNA(Gln) + 16 tRNA(Glu) + 54 tRNA(Gly) + 5 tRNA(His) + 59 tRNA(Ile) + 53 tRNA(Leu) + 27 tRNA(Lys) + 15 tRNA(Met) + 32 tRNA(Phe) + 18 tRNA(Pro) + 48 tRNA(Ser) + 26 tRNA(Thr) + 14 tRNA(Trp) + 24 tRNA(Tyr) + 35 tRNA(Val) + YDL210W_peptide  (cytoplasm)

18187. r_YDL215C_peptide_translation
   4374 H2O + 2187 ATP + 2187 GTP + 47 Ala-tRNA(Ala) + 38 Arg-tRNA(Arg) + 83 Asn-tRNA(Asn) + 78 Asp-tRNA(Asp) + 10 Cys-tRNA(Cys) + 39 Gln-tRNA(Gln) + 66 Glu-tRNA(Glu) + 57 Gly-tRNA(Gly) + 23 His-tRNA(His) + 86 Ile-tRNA(Ile) + 117 Leu-tRNA(Leu) + 80 Lys-tRNA(Lys) + 15 Met-tRNA(Met) + 66 Phe-tRNA(Phe) + 39 Pro-tRNA(Pro) + 89 Ser-tRNA(Ser) + 49 Thr-tRNA(Thr) + 7 Trp-tRNA(Trp) + 43 Tyr-tRNA(Tyr) + 61 Val-tRNA(Val) => 4374 H+ + 4374 phosphate + 2187 ADP + 2187 GDP + 47 tRNA(Ala) + 38 tRNA(Arg) + 83 tRNA(Asn) + 78 tRNA(Asp) + 10 tRNA(Cys) + 39 tRNA(Gln) + 66 tRNA(Glu) + 57 tRNA(Gly) + 23 tRNA(His) + 86 tRNA(Ile) + 117 tRNA(Leu) + 80 tRNA(Lys) + 15 tRNA(Met) + 66 tRNA(Phe) + 39 tRNA(Pro) + 89 tRNA(Ser) + 49 tRNA(Thr) + 7 tRNA(Trp) + 43 tRNA(Tyr) + 61 tRNA(Val) + YDL215C_peptide  (cytoplasm)

18188. r_YDL219W_peptide_translation
   606 H2O + 303 ATP + 303 GTP + 7 Ala-tRNA(Ala) + 3 Arg-tRNA(Arg) + 4 Asn-tRNA(Asn) + 10 Asp-tRNA(Asp) + Cys-tRNA(Cys) + 5 Gln-tRNA(Gln) + 12 Glu-tRNA(Glu) + 9 Gly-tRNA(Gly) + 3 His-tRNA(His) + 12 Ile-tRNA(Ile) + 17 Leu-tRNA(Leu) + 19 Lys-tRNA(Lys) + 7 Met-tRNA(Met) + 5 Phe-tRNA(Phe) + 2 Pro-tRNA(Pro) + 16 Ser-tRNA(Ser) + 5 Thr-tRNA(Thr) + Trp-tRNA(Trp) + 2 Tyr-tRNA(Tyr) + 11 Val-tRNA(Val) => 606 H+ + 606 phosphate + 303 ADP + 303 GDP + 7 tRNA(Ala) + 3 tRNA(Arg) + 4 tRNA(Asn) + 10 tRNA(Asp) + tRNA(Cys) + 5 tRNA(Gln) + 12 tRNA(Glu) + 9 tRNA(Gly) + 3 tRNA(His) + 12 tRNA(Ile) + 17 tRNA(Leu) + 19 tRNA(Lys) + 7 tRNA(Met) + 5 tRNA(Phe) + 2 tRNA(Pro) + 16 tRNA(Ser) + 5 tRNA(Thr) + tRNA(Trp) + 2 tRNA(Tyr) + 11 tRNA(Val) + YDL219W_peptide  (cytoplasm)

18189. r_YDL236W_peptide_translation
   1254 H2O + 627 ATP + 627 GTP + 16 Ala-tRNA(Ala) + 10 Arg-tRNA(Arg) + 15 Asn-tRNA(Asn) + 21 Asp-tRNA(Asp) + 5 Cys-tRNA(Cys) + 12 Gln-tRNA(Gln) + 15 Glu-tRNA(Glu) + 28 Gly-tRNA(Gly) + 3 His-tRNA(His) + 17 Ile-tRNA(Ile) + 36 Leu-tRNA(Leu) + 24 Lys-tRNA(Lys) + 7 Met-tRNA(Met) + 18 Phe-tRNA(Phe) + 11 Pro-tRNA(Pro) + 23 Ser-tRNA(Ser) + 19 Thr-tRNA(Thr) + 2 Trp-tRNA(Trp) + 13 Tyr-tRNA(Tyr) + 18 Val-tRNA(Val) => 1254 H+ + 1254 phosphate + 627 ADP + 627 GDP + 16 tRNA(Ala) + 10 tRNA(Arg) + 15 tRNA(Asn) + 21 tRNA(Asp) + 5 tRNA(Cys) + 12 tRNA(Gln) + 15 tRNA(Glu) + 28 tRNA(Gly) + 3 tRNA(His) + 17 tRNA(Ile) + 36 tRNA(Leu) + 24 tRNA(Lys) + 7 tRNA(Met) + 18 tRNA(Phe) + 11 tRNA(Pro) + 23 tRNA(Ser) + 19 tRNA(Thr) + 2 tRNA(Trp) + 13 tRNA(Tyr) + 18 tRNA(Val) + YDL236W_peptide  (cytoplasm)

18190. r_YDL238C_peptide_translation
   1962 H2O + 981 ATP + 981 GTP + 21 Ala-tRNA(Ala) + 20 Arg-tRNA(Arg) + 24 Asn-tRNA(Asn) + 35 Asp-tRNA(Asp) + 11 Cys-tRNA(Cys) + 24 Gln-tRNA(Gln) + 29 Glu-tRNA(Glu) + 29 Gly-tRNA(Gly) + 14 His-tRNA(His) + 25 Ile-tRNA(Ile) + 45 Leu-tRNA(Leu) + 32 Lys-tRNA(Lys) + 10 Met-tRNA(Met) + 22 Phe-tRNA(Phe) + 17 Pro-tRNA(Pro) + 33 Ser-tRNA(Ser) + 38 Thr-tRNA(Thr) + 6 Trp-tRNA(Trp) + 14 Tyr-tRNA(Tyr) + 41 Val-tRNA(Val) => 1962 H+ + 1962 phosphate + 981 ADP + 981 GDP + 21 tRNA(Ala) + 20 tRNA(Arg) + 24 tRNA(Asn) + 35 tRNA(Asp) + 11 tRNA(Cys) + 24 tRNA(Gln) + 29 tRNA(Glu) + 29 tRNA(Gly) + 14 tRNA(His) + 25 tRNA(Ile) + 45 tRNA(Leu) + 32 tRNA(Lys) + 10 tRNA(Met) + 22 tRNA(Phe) + 17 tRNA(Pro) + 33 tRNA(Ser) + 38 tRNA(Thr) + 6 tRNA(Trp) + 14 tRNA(Tyr) + 41 tRNA(Val) + YDL238C_peptide  (cytoplasm)

18191. r_YDL243C_peptide_translation
   1322 H2O + 661 ATP + 661 GTP + 26 Ala-tRNA(Ala) + 12 Arg-tRNA(Arg) + 13 Asn-tRNA(Asn) + 18 Asp-tRNA(Asp) + 2 Cys-tRNA(Cys) + 12 Gln-tRNA(Gln) + 24 Glu-tRNA(Glu) + 25 Gly-tRNA(Gly) + 9 His-tRNA(His) + 23 Ile-tRNA(Ile) + 22 Leu-tRNA(Leu) + 27 Lys-tRNA(Lys) + 11 Met-tRNA(Met) + 12 Phe-tRNA(Phe) + 9 Pro-tRNA(Pro) + 26 Ser-tRNA(Ser) + 16 Thr-tRNA(Thr) + 8 Trp-tRNA(Trp) + 13 Tyr-tRNA(Tyr) + 22 Val-tRNA(Val) => 1322 H+ + 1322 phosphate + 661 ADP + 661 GDP + 26 tRNA(Ala) + 12 tRNA(Arg) + 13 tRNA(Asn) + 18 tRNA(Asp) + 2 tRNA(Cys) + 12 tRNA(Gln) + 24 tRNA(Glu) + 25 tRNA(Gly) + 9 tRNA(His) + 23 tRNA(Ile) + 22 tRNA(Leu) + 27 tRNA(Lys) + 11 tRNA(Met) + 12 tRNA(Phe) + 9 tRNA(Pro) + 26 tRNA(Ser) + 16 tRNA(Thr) + 8 tRNA(Trp) + 13 tRNA(Tyr) + 22 tRNA(Val) + YDL243C_peptide  (cytoplasm)

18192. r_YDL245C_peptide_translation
   2274 H2O + 1137 ATP + 1137 GTP + 39 Ala-tRNA(Ala) + 17 Arg-tRNA(Arg) + 19 Asn-tRNA(Asn) + 14 Asp-tRNA(Asp) + 14 Cys-tRNA(Cys) + 14 Gln-tRNA(Gln) + 28 Glu-tRNA(Glu) + 52 Gly-tRNA(Gly) + 6 His-tRNA(His) + 43 Ile-tRNA(Ile) + 52 Leu-tRNA(Leu) + 30 Lys-tRNA(Lys) + 17 Met-tRNA(Met) + 42 Phe-tRNA(Phe) + 24 Pro-tRNA(Pro) + 46 Ser-tRNA(Ser) + 26 Thr-tRNA(Thr) + 13 Trp-tRNA(Trp) + 26 Tyr-tRNA(Tyr) + 46 Val-tRNA(Val) => 2274 H+ + 2274 phosphate + 1137 ADP + 1137 GDP + 39 tRNA(Ala) + 17 tRNA(Arg) + 19 tRNA(Asn) + 14 tRNA(Asp) + 14 tRNA(Cys) + 14 tRNA(Gln) + 28 tRNA(Glu) + 52 tRNA(Gly) + 6 tRNA(His) + 43 tRNA(Ile) + 52 tRNA(Leu) + 30 tRNA(Lys) + 17 tRNA(Met) + 42 tRNA(Phe) + 24 tRNA(Pro) + 46 tRNA(Ser) + 26 tRNA(Thr) + 13 tRNA(Trp) + 26 tRNA(Tyr) + 46 tRNA(Val) + YDL245C_peptide  (cytoplasm)

18193. r_YDL246C_peptide_translation
   1434 H2O + 717 ATP + 717 GTP + 32 Ala-tRNA(Ala) + 10 Arg-tRNA(Arg) + 13 Asn-tRNA(Asn) + 22 Asp-tRNA(Asp) + 6 Cys-tRNA(Cys) + 8 Gln-tRNA(Gln) + 18 Glu-tRNA(Glu) + 39 Gly-tRNA(Gly) + 8 His-tRNA(His) + 19 Ile-tRNA(Ile) + 20 Leu-tRNA(Leu) + 27 Lys-tRNA(Lys) + 7 Met-tRNA(Met) + 17 Phe-tRNA(Phe) + 17 Pro-tRNA(Pro) + 19 Ser-tRNA(Ser) + 19 Thr-tRNA(Thr) + 14 Tyr-tRNA(Tyr) + 43 Val-tRNA(Val) => 1434 H+ + 1434 phosphate + 717 ADP + 717 GDP + 32 tRNA(Ala) + 10 tRNA(Arg) + 13 tRNA(Asn) + 22 tRNA(Asp) + 6 tRNA(Cys) + 8 tRNA(Gln) + 18 tRNA(Glu) + 39 tRNA(Gly) + 8 tRNA(His) + 19 tRNA(Ile) + 20 tRNA(Leu) + 27 tRNA(Lys) + 7 tRNA(Met) + 17 tRNA(Phe) + 17 tRNA(Pro) + 19 tRNA(Ser) + 19 tRNA(Thr) + 14 tRNA(Tyr) + 43 tRNA(Val) + YDL246C_peptide  (cytoplasm)

18194. r_YDL247W_peptide_translation
   2442 H2O + 1221 ATP + 1221 GTP + 44 Ala-tRNA(Ala) + 24 Arg-tRNA(Arg) + 20 Asn-tRNA(Asn) + 22 Asp-tRNA(Asp) + 18 Cys-tRNA(Cys) + 15 Gln-tRNA(Gln) + 30 Glu-tRNA(Glu) + 43 Gly-tRNA(Gly) + 5 His-tRNA(His) + 42 Ile-tRNA(Ile) + 66 Leu-tRNA(Leu) + 40 Lys-tRNA(Lys) + 13 Met-tRNA(Met) + 38 Phe-tRNA(Phe) + 23 Pro-tRNA(Pro) + 52 Ser-tRNA(Ser) + 42 Thr-tRNA(Thr) + 16 Trp-tRNA(Trp) + 24 Tyr-tRNA(Tyr) + 33 Val-tRNA(Val) => 2442 H+ + 2442 phosphate + 1221 ADP + 1221 GDP + 44 tRNA(Ala) + 24 tRNA(Arg) + 20 tRNA(Asn) + 22 tRNA(Asp) + 18 tRNA(Cys) + 15 tRNA(Gln) + 30 tRNA(Glu) + 43 tRNA(Gly) + 5 tRNA(His) + 42 tRNA(Ile) + 66 tRNA(Leu) + 40 tRNA(Lys) + 13 tRNA(Met) + 38 tRNA(Phe) + 23 tRNA(Pro) + 52 tRNA(Ser) + 42 tRNA(Thr) + 16 tRNA(Trp) + 24 tRNA(Tyr) + 33 tRNA(Val) + YDL247W_peptide  (cytoplasm)

18195. r_YDR001C_peptide_translation
   3010 H2O + 1505 ATP + 1505 GTP + 51 Ala-tRNA(Ala) + 44 Arg-tRNA(Arg) + 37 Asn-tRNA(Asn) + 43 Asp-tRNA(Asp) + 6 Cys-tRNA(Cys) + 26 Gln-tRNA(Gln) + 50 Glu-tRNA(Glu) + 51 Gly-tRNA(Gly) + 16 His-tRNA(His) + 37 Ile-tRNA(Ile) + 65 Leu-tRNA(Leu) + 50 Lys-tRNA(Lys) + 18 Met-tRNA(Met) + 36 Phe-tRNA(Phe) + 39 Pro-tRNA(Pro) + 46 Ser-tRNA(Ser) + 48 Thr-tRNA(Thr) + 12 Trp-tRNA(Trp) + 42 Tyr-tRNA(Tyr) + 35 Val-tRNA(Val) => 3010 H+ + 3010 phosphate + 1505 ADP + 1505 GDP + 51 tRNA(Ala) + 44 tRNA(Arg) + 37 tRNA(Asn) + 43 tRNA(Asp) + 6 tRNA(Cys) + 26 tRNA(Gln) + 50 tRNA(Glu) + 51 tRNA(Gly) + 16 tRNA(His) + 37 tRNA(Ile) + 65 tRNA(Leu) + 50 tRNA(Lys) + 18 tRNA(Met) + 36 tRNA(Phe) + 39 tRNA(Pro) + 46 tRNA(Ser) + 48 tRNA(Thr) + 12 tRNA(Trp) + 42 tRNA(Tyr) + 35 tRNA(Val) + YDR001C_peptide  (cytoplasm)

18196. r_YDR007W_peptide_translation
   902 H2O + 451 ATP + 451 GTP + 14 Ala-tRNA(Ala) + 7 Arg-tRNA(Arg) + 13 Asn-tRNA(Asn) + 15 Asp-tRNA(Asp) + 4 Cys-tRNA(Cys) + 7 Gln-tRNA(Gln) + 12 Glu-tRNA(Glu) + 21 Gly-tRNA(Gly) + 3 His-tRNA(His) + 14 Ile-tRNA(Ile) + 23 Leu-tRNA(Leu) + 15 Lys-tRNA(Lys) + 3 Met-tRNA(Met) + 8 Phe-tRNA(Phe) + 11 Pro-tRNA(Pro) + 20 Ser-tRNA(Ser) + 7 Thr-tRNA(Thr) + 3 Trp-tRNA(Trp) + 4 Tyr-tRNA(Tyr) + 21 Val-tRNA(Val) => 902 H+ + 902 phosphate + 451 ADP + 451 GDP + 14 tRNA(Ala) + 7 tRNA(Arg) + 13 tRNA(Asn) + 15 tRNA(Asp) + 4 tRNA(Cys) + 7 tRNA(Gln) + 12 tRNA(Glu) + 21 tRNA(Gly) + 3 tRNA(His) + 14 tRNA(Ile) + 23 tRNA(Leu) + 15 tRNA(Lys) + 3 tRNA(Met) + 8 tRNA(Phe) + 11 tRNA(Pro) + 20 tRNA(Ser) + 7 tRNA(Thr) + 3 tRNA(Trp) + 4 tRNA(Tyr) + 21 tRNA(Val) + YDR007W_peptide  (cytoplasm)

18197. r_YDR009W_peptide_translation
   2086 H2O + 1043 ATP + 1043 GTP + 45 Ala-tRNA(Ala) + 25 Arg-tRNA(Arg) + 30 Asn-tRNA(Asn) + 29 Asp-tRNA(Asp) + 12 Cys-tRNA(Cys) + 16 Gln-tRNA(Gln) + 30 Glu-tRNA(Glu) + 28 Gly-tRNA(Gly) + 13 His-tRNA(His) + 26 Ile-tRNA(Ile) + 45 Leu-tRNA(Leu) + 31 Lys-tRNA(Lys) + 11 Met-tRNA(Met) + 30 Phe-tRNA(Phe) + 23 Pro-tRNA(Pro) + 38 Ser-tRNA(Ser) + 32 Thr-tRNA(Thr) + 3 Trp-tRNA(Trp) + 20 Tyr-tRNA(Tyr) + 34 Val-tRNA(Val) => 2086 H+ + 2086 phosphate + 1043 ADP + 1043 GDP + 45 tRNA(Ala) + 25 tRNA(Arg) + 30 tRNA(Asn) + 29 tRNA(Asp) + 12 tRNA(Cys) + 16 tRNA(Gln) + 30 tRNA(Glu) + 28 tRNA(Gly) + 13 tRNA(His) + 26 tRNA(Ile) + 45 tRNA(Leu) + 31 tRNA(Lys) + 11 tRNA(Met) + 30 tRNA(Phe) + 23 tRNA(Pro) + 38 tRNA(Ser) + 32 tRNA(Thr) + 3 tRNA(Trp) + 20 tRNA(Tyr) + 34 tRNA(Val) + YDR009W_peptide  (cytoplasm)

18198. r_YDR017C_peptide_translation
   4206 H2O + 2103 ATP + 2103 GTP + 45 Ala-tRNA(Ala) + 54 Arg-tRNA(Arg) + 84 Asn-tRNA(Asn) + 76 Asp-tRNA(Asp) + 16 Cys-tRNA(Cys) + 41 Gln-tRNA(Gln) + 75 Glu-tRNA(Glu) + 45 Gly-tRNA(Gly) + 38 His-tRNA(His) + 54 Ile-tRNA(Ile) + 85 Leu-tRNA(Leu) + 84 Lys-tRNA(Lys) + 21 Met-tRNA(Met) + 37 Phe-tRNA(Phe) + 44 Pro-tRNA(Pro) + 112 Ser-tRNA(Ser) + 58 Thr-tRNA(Thr) + 8 Trp-tRNA(Trp) + 30 Tyr-tRNA(Tyr) + 44 Val-tRNA(Val) => 4206 H+ + 4206 phosphate + 2103 ADP + 2103 GDP + 45 tRNA(Ala) + 54 tRNA(Arg) + 84 tRNA(Asn) + 76 tRNA(Asp) + 16 tRNA(Cys) + 41 tRNA(Gln) + 75 tRNA(Glu) + 45 tRNA(Gly) + 38 tRNA(His) + 54 tRNA(Ile) + 85 tRNA(Leu) + 84 tRNA(Lys) + 21 tRNA(Met) + 37 tRNA(Phe) + 44 tRNA(Pro) + 112 tRNA(Ser) + 58 tRNA(Thr) + 8 tRNA(Trp) + 30 tRNA(Tyr) + 44 tRNA(Val) + YDR017C_peptide  (cytoplasm)

18199. r_YDR019C_peptide_translation
   1606 H2O + 803 ATP + 803 GTP + 27 Ala-tRNA(Ala) + 14 Arg-tRNA(Arg) + 20 Asn-tRNA(Asn) + 20 Asp-tRNA(Asp) + 3 Cys-tRNA(Cys) + 16 Gln-tRNA(Gln) + 22 Glu-tRNA(Glu) + 33 Gly-tRNA(Gly) + 11 His-tRNA(His) + 20 Ile-tRNA(Ile) + 43 Leu-tRNA(Leu) + 34 Lys-tRNA(Lys) + 9 Met-tRNA(Met) + 17 Phe-tRNA(Phe) + 18 Pro-tRNA(Pro) + 24 Ser-tRNA(Ser) + 23 Thr-tRNA(Thr) + 4 Trp-tRNA(Trp) + 15 Tyr-tRNA(Tyr) + 28 Val-tRNA(Val) => 1606 H+ + 1606 phosphate + 803 ADP + 803 GDP + 27 tRNA(Ala) + 14 tRNA(Arg) + 20 tRNA(Asn) + 20 tRNA(Asp) + 3 tRNA(Cys) + 16 tRNA(Gln) + 22 tRNA(Glu) + 33 tRNA(Gly) + 11 tRNA(His) + 20 tRNA(Ile) + 43 tRNA(Leu) + 34 tRNA(Lys) + 9 tRNA(Met) + 17 tRNA(Phe) + 18 tRNA(Pro) + 24 tRNA(Ser) + 23 tRNA(Thr) + 4 tRNA(Trp) + 15 tRNA(Tyr) + 28 tRNA(Val) + YDR019C_peptide  (cytoplasm)

18200. r_YDR020C_peptide_translation
   934 H2O + 467 ATP + 467 GTP + 12 Ala-tRNA(Ala) + 11 Arg-tRNA(Arg) + 21 Asn-tRNA(Asn) + 22 Asp-tRNA(Asp) + 2 Cys-tRNA(Cys) + 9 Gln-tRNA(Gln) + 16 Glu-tRNA(Glu) + 11 Gly-tRNA(Gly) + 4 His-tRNA(His) + 26 Ile-tRNA(Ile) + 21 Leu-tRNA(Leu) + 15 Lys-tRNA(Lys) + 7 Met-tRNA(Met) + 5 Phe-tRNA(Phe) + 5 Pro-tRNA(Pro) + 12 Ser-tRNA(Ser) + 10 Thr-tRNA(Thr) + Trp-tRNA(Trp) + 11 Tyr-tRNA(Tyr) + 12 Val-tRNA(Val) => 934 H+ + 934 phosphate + 467 ADP + 467 GDP + 12 tRNA(Ala) + 11 tRNA(Arg) + 21 tRNA(Asn) + 22 tRNA(Asp) + 2 tRNA(Cys) + 9 tRNA(Gln) + 16 tRNA(Glu) + 11 tRNA(Gly) + 4 tRNA(His) + 26 tRNA(Ile) + 21 tRNA(Leu) + 15 tRNA(Lys) + 7 tRNA(Met) + 5 tRNA(Phe) + 5 tRNA(Pro) + 12 tRNA(Ser) + 10 tRNA(Thr) + tRNA(Trp) + 11 tRNA(Tyr) + 12 tRNA(Val) + YDR020C_peptide  (cytoplasm)

18201. r_YDR023W_peptide_translation
   1854 H2O + 927 ATP + 927 GTP + 24 Ala-tRNA(Ala) + 17 Arg-tRNA(Arg) + 23 Asn-tRNA(Asn) + 24 Asp-tRNA(Asp) + 8 Cys-tRNA(Cys) + 21 Gln-tRNA(Gln) + 51 Glu-tRNA(Glu) + 26 Gly-tRNA(Gly) + 9 His-tRNA(His) + 26 Ile-tRNA(Ile) + 41 Leu-tRNA(Leu) + 50 Lys-tRNA(Lys) + 7 Met-tRNA(Met) + 20 Phe-tRNA(Phe) + 19 Pro-tRNA(Pro) + 29 Ser-tRNA(Ser) + 13 Thr-tRNA(Thr) + 6 Trp-tRNA(Trp) + 21 Tyr-tRNA(Tyr) + 28 Val-tRNA(Val) => 1854 H+ + 1854 phosphate + 927 ADP + 927 GDP + 24 tRNA(Ala) + 17 tRNA(Arg) + 23 tRNA(Asn) + 24 tRNA(Asp) + 8 tRNA(Cys) + 21 tRNA(Gln) + 51 tRNA(Glu) + 26 tRNA(Gly) + 9 tRNA(His) + 26 tRNA(Ile) + 41 tRNA(Leu) + 50 tRNA(Lys) + 7 tRNA(Met) + 20 tRNA(Phe) + 19 tRNA(Pro) + 29 tRNA(Ser) + 13 tRNA(Thr) + 6 tRNA(Trp) + 21 tRNA(Tyr) + 28 tRNA(Val) + YDR023W_peptide  (cytoplasm)

18202. r_YDR035W_peptide_translation
   1486 H2O + 743 ATP + 743 GTP + 23 Ala-tRNA(Ala) + 20 Arg-tRNA(Arg) + 19 Asn-tRNA(Asn) + 28 Asp-tRNA(Asp) + 8 Cys-tRNA(Cys) + 12 Gln-tRNA(Gln) + 25 Glu-tRNA(Glu) + 33 Gly-tRNA(Gly) + 7 His-tRNA(His) + 29 Ile-tRNA(Ile) + 35 Leu-tRNA(Leu) + 33 Lys-tRNA(Lys) + 9 Met-tRNA(Met) + 12 Phe-tRNA(Phe) + 14 Pro-tRNA(Pro) + 22 Ser-tRNA(Ser) + 17 Thr-tRNA(Thr) + 3 Trp-tRNA(Trp) + 7 Tyr-tRNA(Tyr) + 15 Val-tRNA(Val) => 1486 H+ + 1486 phosphate + 743 ADP + 743 GDP + 23 tRNA(Ala) + 20 tRNA(Arg) + 19 tRNA(Asn) + 28 tRNA(Asp) + 8 tRNA(Cys) + 12 tRNA(Gln) + 25 tRNA(Glu) + 33 tRNA(Gly) + 7 tRNA(His) + 29 tRNA(Ile) + 35 tRNA(Leu) + 33 tRNA(Lys) + 9 tRNA(Met) + 12 tRNA(Phe) + 14 tRNA(Pro) + 22 tRNA(Ser) + 17 tRNA(Thr) + 3 tRNA(Trp) + 7 tRNA(Tyr) + 15 tRNA(Val) + YDR035W_peptide  (cytoplasm)

18203. r_YDR036C_peptide_translation
   2006 H2O + 1003 ATP + 1003 GTP + 34 Ala-tRNA(Ala) + 21 Arg-tRNA(Arg) + 33 Asn-tRNA(Asn) + 21 Asp-tRNA(Asp) + 8 Cys-tRNA(Cys) + 20 Gln-tRNA(Gln) + 31 Glu-tRNA(Glu) + 22 Gly-tRNA(Gly) + 6 His-tRNA(His) + 27 Ile-tRNA(Ile) + 46 Leu-tRNA(Leu) + 36 Lys-tRNA(Lys) + 16 Met-tRNA(Met) + 26 Phe-tRNA(Phe) + 24 Pro-tRNA(Pro) + 40 Ser-tRNA(Ser) + 41 Thr-tRNA(Thr) + 4 Trp-tRNA(Trp) + 17 Tyr-tRNA(Tyr) + 28 Val-tRNA(Val) => 2006 H+ + 2006 phosphate + 1003 ADP + 1003 GDP + 34 tRNA(Ala) + 21 tRNA(Arg) + 33 tRNA(Asn) + 21 tRNA(Asp) + 8 tRNA(Cys) + 20 tRNA(Gln) + 31 tRNA(Glu) + 22 tRNA(Gly) + 6 tRNA(His) + 27 tRNA(Ile) + 46 tRNA(Leu) + 36 tRNA(Lys) + 16 tRNA(Met) + 26 tRNA(Phe) + 24 tRNA(Pro) + 40 tRNA(Ser) + 41 tRNA(Thr) + 4 tRNA(Trp) + 17 tRNA(Tyr) + 28 tRNA(Val) + YDR036C_peptide  (cytoplasm)

18204. r_YDR037W_peptide_translation
   2370 H2O + 1185 ATP + 1185 GTP + 37 Ala-tRNA(Ala) + 35 Arg-tRNA(Arg) + 21 Asn-tRNA(Asn) + 41 Asp-tRNA(Asp) + 9 Cys-tRNA(Cys) + 26 Gln-tRNA(Gln) + 55 Glu-tRNA(Glu) + 33 Gly-tRNA(Gly) + 16 His-tRNA(His) + 28 Ile-tRNA(Ile) + 52 Leu-tRNA(Leu) + 48 Lys-tRNA(Lys) + 21 Met-tRNA(Met) + 30 Phe-tRNA(Phe) + 33 Pro-tRNA(Pro) + 23 Ser-tRNA(Ser) + 29 Thr-tRNA(Thr) + 2 Trp-tRNA(Trp) + 20 Tyr-tRNA(Tyr) + 33 Val-tRNA(Val) => 2370 H+ + 2370 phosphate + 1185 ADP + 1185 GDP + 37 tRNA(Ala) + 35 tRNA(Arg) + 21 tRNA(Asn) + 41 tRNA(Asp) + 9 tRNA(Cys) + 26 tRNA(Gln) + 55 tRNA(Glu) + 33 tRNA(Gly) + 16 tRNA(His) + 28 tRNA(Ile) + 52 tRNA(Leu) + 48 tRNA(Lys) + 21 tRNA(Met) + 30 tRNA(Phe) + 33 tRNA(Pro) + 23 tRNA(Ser) + 29 tRNA(Thr) + 2 tRNA(Trp) + 20 tRNA(Tyr) + 33 tRNA(Val) + YDR037W_peptide  (cytoplasm)

18205. r_YDR038C_peptide_translation
   4370 H2O + 2185 ATP + 2185 GTP + 80 Ala-tRNA(Ala) + 41 Arg-tRNA(Arg) + 60 Asn-tRNA(Asn) + 70 Asp-tRNA(Asp) + 16 Cys-tRNA(Cys) + 28 Gln-tRNA(Gln) + 61 Glu-tRNA(Glu) + 72 Gly-tRNA(Gly) + 20 His-tRNA(His) + 81 Ile-tRNA(Ile) + 90 Leu-tRNA(Leu) + 63 Lys-tRNA(Lys) + 30 Met-tRNA(Met) + 52 Phe-tRNA(Phe) + 37 Pro-tRNA(Pro) + 94 Ser-tRNA(Ser) + 69 Thr-tRNA(Thr) + 16 Trp-tRNA(Trp) + 25 Tyr-tRNA(Tyr) + 87 Val-tRNA(Val) => 4370 H+ + 4370 phosphate + 2185 ADP + 2185 GDP + 80 tRNA(Ala) + 41 tRNA(Arg) + 60 tRNA(Asn) + 70 tRNA(Asp) + 16 tRNA(Cys) + 28 tRNA(Gln) + 61 tRNA(Glu) + 72 tRNA(Gly) + 20 tRNA(His) + 81 tRNA(Ile) + 90 tRNA(Leu) + 63 tRNA(Lys) + 30 tRNA(Met) + 52 tRNA(Phe) + 37 tRNA(Pro) + 94 tRNA(Ser) + 69 tRNA(Thr) + 16 tRNA(Trp) + 25 tRNA(Tyr) + 87 tRNA(Val) + YDR038C_peptide  (cytoplasm)

18206. r_YDR039C_peptide_translation
   4370 H2O + 2185 ATP + 2185 GTP + 80 Ala-tRNA(Ala) + 41 Arg-tRNA(Arg) + 61 Asn-tRNA(Asn) + 70 Asp-tRNA(Asp) + 16 Cys-tRNA(Cys) + 28 Gln-tRNA(Gln) + 61 Glu-tRNA(Glu) + 73 Gly-tRNA(Gly) + 20 His-tRNA(His) + 82 Ile-tRNA(Ile) + 89 Leu-tRNA(Leu) + 63 Lys-tRNA(Lys) + 30 Met-tRNA(Met) + 52 Phe-tRNA(Phe) + 38 Pro-tRNA(Pro) + 90 Ser-tRNA(Ser) + 70 Thr-tRNA(Thr) + 16 Trp-tRNA(Trp) + 25 Tyr-tRNA(Tyr) + 87 Val-tRNA(Val) => 4370 H+ + 4370 phosphate + 2185 ADP + 2185 GDP + 80 tRNA(Ala) + 41 tRNA(Arg) + 61 tRNA(Asn) + 70 tRNA(Asp) + 16 tRNA(Cys) + 28 tRNA(Gln) + 61 tRNA(Glu) + 73 tRNA(Gly) + 20 tRNA(His) + 82 tRNA(Ile) + 89 tRNA(Leu) + 63 tRNA(Lys) + 30 tRNA(Met) + 52 tRNA(Phe) + 38 tRNA(Pro) + 90 tRNA(Ser) + 70 tRNA(Thr) + 16 tRNA(Trp) + 25 tRNA(Tyr) + 87 tRNA(Val) + YDR039C_peptide  (cytoplasm)

18207. r_YDR040C_peptide_translation
   4370 H2O + 2185 ATP + 2185 GTP + 79 Ala-tRNA(Ala) + 39 Arg-tRNA(Arg) + 61 Asn-tRNA(Asn) + 70 Asp-tRNA(Asp) + 16 Cys-tRNA(Cys) + 28 Gln-tRNA(Gln) + 60 Glu-tRNA(Glu) + 74 Gly-tRNA(Gly) + 22 His-tRNA(His) + 83 Ile-tRNA(Ile) + 89 Leu-tRNA(Leu) + 63 Lys-tRNA(Lys) + 31 Met-tRNA(Met) + 53 Phe-tRNA(Phe) + 38 Pro-tRNA(Pro) + 88 Ser-tRNA(Ser) + 72 Thr-tRNA(Thr) + 16 Trp-tRNA(Trp) + 25 Tyr-tRNA(Tyr) + 85 Val-tRNA(Val) => 4370 H+ + 4370 phosphate + 2185 ADP + 2185 GDP + 79 tRNA(Ala) + 39 tRNA(Arg) + 61 tRNA(Asn) + 70 tRNA(Asp) + 16 tRNA(Cys) + 28 tRNA(Gln) + 60 tRNA(Glu) + 74 tRNA(Gly) + 22 tRNA(His) + 83 tRNA(Ile) + 89 tRNA(Leu) + 63 tRNA(Lys) + 31 tRNA(Met) + 53 tRNA(Phe) + 38 tRNA(Pro) + 88 tRNA(Ser) + 72 tRNA(Thr) + 16 tRNA(Trp) + 25 tRNA(Tyr) + 85 tRNA(Val) + YDR040C_peptide  (cytoplasm)

18208. r_YDR044W_peptide_translation
   1318 H2O + 659 ATP + 659 GTP + 18 Ala-tRNA(Ala) + 21 Arg-tRNA(Arg) + 9 Asn-tRNA(Asn) + 23 Asp-tRNA(Asp) + 3 Cys-tRNA(Cys) + 16 Gln-tRNA(Gln) + 21 Glu-tRNA(Glu) + 26 Gly-tRNA(Gly) + 12 His-tRNA(His) + 14 Ile-tRNA(Ile) + 25 Leu-tRNA(Leu) + 19 Lys-tRNA(Lys) + 9 Met-tRNA(Met) + 15 Phe-tRNA(Phe) + 22 Pro-tRNA(Pro) + 13 Ser-tRNA(Ser) + 24 Thr-tRNA(Thr) + 8 Trp-tRNA(Trp) + 14 Tyr-tRNA(Tyr) + 17 Val-tRNA(Val) => 1318 H+ + 1318 phosphate + 659 ADP + 659 GDP + 18 tRNA(Ala) + 21 tRNA(Arg) + 9 tRNA(Asn) + 23 tRNA(Asp) + 3 tRNA(Cys) + 16 tRNA(Gln) + 21 tRNA(Glu) + 26 tRNA(Gly) + 12 tRNA(His) + 14 tRNA(Ile) + 25 tRNA(Leu) + 19 tRNA(Lys) + 9 tRNA(Met) + 15 tRNA(Phe) + 22 tRNA(Pro) + 13 tRNA(Ser) + 24 tRNA(Thr) + 8 tRNA(Trp) + 14 tRNA(Tyr) + 17 tRNA(Val) + YDR044W_peptide  (cytoplasm)

18209. r_YDR046C_peptide_translation
   2422 H2O + 1211 ATP + 1211 GTP + 45 Ala-tRNA(Ala) + 25 Arg-tRNA(Arg) + 29 Asn-tRNA(Asn) + 20 Asp-tRNA(Asp) + 9 Cys-tRNA(Cys) + 13 Gln-tRNA(Gln) + 29 Glu-tRNA(Glu) + 48 Gly-tRNA(Gly) + 11 His-tRNA(His) + 44 Ile-tRNA(Ile) + 52 Leu-tRNA(Leu) + 28 Lys-tRNA(Lys) + 22 Met-tRNA(Met) + 43 Phe-tRNA(Phe) + 20 Pro-tRNA(Pro) + 53 Ser-tRNA(Ser) + 27 Thr-tRNA(Thr) + 10 Trp-tRNA(Trp) + 27 Tyr-tRNA(Tyr) + 50 Val-tRNA(Val) => 2422 H+ + 2422 phosphate + 1211 ADP + 1211 GDP + 45 tRNA(Ala) + 25 tRNA(Arg) + 29 tRNA(Asn) + 20 tRNA(Asp) + 9 tRNA(Cys) + 13 tRNA(Gln) + 29 tRNA(Glu) + 48 tRNA(Gly) + 11 tRNA(His) + 44 tRNA(Ile) + 52 tRNA(Leu) + 28 tRNA(Lys) + 22 tRNA(Met) + 43 tRNA(Phe) + 20 tRNA(Pro) + 53 tRNA(Ser) + 27 tRNA(Thr) + 10 tRNA(Trp) + 27 tRNA(Tyr) + 50 tRNA(Val) + YDR046C_peptide  (cytoplasm)

18210. r_YDR047W_peptide_translation
   1454 H2O + 727 ATP + 727 GTP + 20 Ala-tRNA(Ala) + 21 Arg-tRNA(Arg) + 10 Asn-tRNA(Asn) + 20 Asp-tRNA(Asp) + 6 Cys-tRNA(Cys) + 16 Gln-tRNA(Gln) + 26 Glu-tRNA(Glu) + 29 Gly-tRNA(Gly) + 6 His-tRNA(His) + 25 Ile-tRNA(Ile) + 31 Leu-tRNA(Leu) + 24 Lys-tRNA(Lys) + 15 Met-tRNA(Met) + 21 Phe-tRNA(Phe) + 21 Pro-tRNA(Pro) + 16 Ser-tRNA(Ser) + 11 Thr-tRNA(Thr) + 8 Trp-tRNA(Trp) + 10 Tyr-tRNA(Tyr) + 27 Val-tRNA(Val) => 1454 H+ + 1454 phosphate + 727 ADP + 727 GDP + 20 tRNA(Ala) + 21 tRNA(Arg) + 10 tRNA(Asn) + 20 tRNA(Asp) + 6 tRNA(Cys) + 16 tRNA(Gln) + 26 tRNA(Glu) + 29 tRNA(Gly) + 6 tRNA(His) + 25 tRNA(Ile) + 31 tRNA(Leu) + 24 tRNA(Lys) + 15 tRNA(Met) + 21 tRNA(Phe) + 21 tRNA(Pro) + 16 tRNA(Ser) + 11 tRNA(Thr) + 8 tRNA(Trp) + 10 tRNA(Tyr) + 27 tRNA(Val) + YDR047W_peptide  (cytoplasm)

18211. r_YDR050C_peptide_translation
   998 H2O + 499 ATP + 499 GTP + 25 Ala-tRNA(Ala) + 8 Arg-tRNA(Arg) + 12 Asn-tRNA(Asn) + 15 Asp-tRNA(Asp) + 2 Cys-tRNA(Cys) + 7 Gln-tRNA(Gln) + 17 Glu-tRNA(Glu) + 22 Gly-tRNA(Gly) + 3 His-tRNA(His) + 15 Ile-tRNA(Ile) + 19 Leu-tRNA(Leu) + 21 Lys-tRNA(Lys) + 2 Met-tRNA(Met) + 11 Phe-tRNA(Phe) + 7 Pro-tRNA(Pro) + 16 Ser-tRNA(Ser) + 12 Thr-tRNA(Thr) + 3 Trp-tRNA(Trp) + 6 Tyr-tRNA(Tyr) + 26 Val-tRNA(Val) => 998 H+ + 998 phosphate + 499 ADP + 499 GDP + 25 tRNA(Ala) + 8 tRNA(Arg) + 12 tRNA(Asn) + 15 tRNA(Asp) + 2 tRNA(Cys) + 7 tRNA(Gln) + 17 tRNA(Glu) + 22 tRNA(Gly) + 3 tRNA(His) + 15 tRNA(Ile) + 19 tRNA(Leu) + 21 tRNA(Lys) + 2 tRNA(Met) + 11 tRNA(Phe) + 7 tRNA(Pro) + 16 tRNA(Ser) + 12 tRNA(Thr) + 3 tRNA(Trp) + 6 tRNA(Tyr) + 26 tRNA(Val) + YDR050C_peptide  (cytoplasm)

18212. r_YDR051C_peptide_translation
   1342 H2O + 671 ATP + 671 GTP + 10 Ala-tRNA(Ala) + 30 Arg-tRNA(Arg) + 21 Asn-tRNA(Asn) + 23 Asp-tRNA(Asp) + 5 Cys-tRNA(Cys) + 10 Gln-tRNA(Gln) + 27 Glu-tRNA(Glu) + 20 Gly-tRNA(Gly) + 12 His-tRNA(His) + 16 Ile-tRNA(Ile) + 24 Leu-tRNA(Leu) + 19 Lys-tRNA(Lys) + 8 Met-tRNA(Met) + 16 Phe-tRNA(Phe) + 12 Pro-tRNA(Pro) + 19 Ser-tRNA(Ser) + 18 Thr-tRNA(Thr) + 4 Trp-tRNA(Trp) + 15 Tyr-tRNA(Tyr) + 26 Val-tRNA(Val) => 1342 H+ + 1342 phosphate + 671 ADP + 671 GDP + 10 tRNA(Ala) + 30 tRNA(Arg) + 21 tRNA(Asn) + 23 tRNA(Asp) + 5 tRNA(Cys) + 10 tRNA(Gln) + 27 tRNA(Glu) + 20 tRNA(Gly) + 12 tRNA(His) + 16 tRNA(Ile) + 24 tRNA(Leu) + 19 tRNA(Lys) + 8 tRNA(Met) + 16 tRNA(Phe) + 12 tRNA(Pro) + 19 tRNA(Ser) + 18 tRNA(Thr) + 4 tRNA(Trp) + 15 tRNA(Tyr) + 26 tRNA(Val) + YDR051C_peptide  (cytoplasm)

18213. r_YDR058C_peptide_translation
   1310 H2O + 655 ATP + 655 GTP + 10 Ala-tRNA(Ala) + 10 Arg-tRNA(Arg) + 24 Asn-tRNA(Asn) + 24 Asp-tRNA(Asp) + 8 Cys-tRNA(Cys) + 7 Gln-tRNA(Gln) + 13 Glu-tRNA(Glu) + 16 Gly-tRNA(Gly) + 7 His-tRNA(His) + 25 Ile-tRNA(Ile) + 29 Leu-tRNA(Leu) + 32 Lys-tRNA(Lys) + 9 Met-tRNA(Met) + 16 Phe-tRNA(Phe) + 13 Pro-tRNA(Pro) + 24 Ser-tRNA(Ser) + 18 Thr-tRNA(Thr) + 6 Trp-tRNA(Trp) + 15 Tyr-tRNA(Tyr) + 21 Val-tRNA(Val) => 1310 H+ + 1310 phosphate + 655 ADP + 655 GDP + 10 tRNA(Ala) + 10 tRNA(Arg) + 24 tRNA(Asn) + 24 tRNA(Asp) + 8 tRNA(Cys) + 7 tRNA(Gln) + 13 tRNA(Glu) + 16 tRNA(Gly) + 7 tRNA(His) + 25 tRNA(Ile) + 29 tRNA(Leu) + 32 tRNA(Lys) + 9 tRNA(Met) + 16 tRNA(Phe) + 13 tRNA(Pro) + 24 tRNA(Ser) + 18 tRNA(Thr) + 6 tRNA(Trp) + 15 tRNA(Tyr) + 21 tRNA(Val) + YDR058C_peptide  (cytoplasm)

18214. r_YDR062W_peptide_translation
   2250 H2O + 1125 ATP + 1125 GTP + 31 Ala-tRNA(Ala) + 34 Arg-tRNA(Arg) + 19 Asn-tRNA(Asn) + 33 Asp-tRNA(Asp) + 14 Cys-tRNA(Cys) + 17 Gln-tRNA(Gln) + 29 Glu-tRNA(Glu) + 41 Gly-tRNA(Gly) + 12 His-tRNA(His) + 39 Ile-tRNA(Ile) + 58 Leu-tRNA(Leu) + 33 Lys-tRNA(Lys) + 15 Met-tRNA(Met) + 24 Phe-tRNA(Phe) + 30 Pro-tRNA(Pro) + 40 Ser-tRNA(Ser) + 29 Thr-tRNA(Thr) + 4 Trp-tRNA(Trp) + 26 Tyr-tRNA(Tyr) + 34 Val-tRNA(Val) => 2250 H+ + 2250 phosphate + 1125 ADP + 1125 GDP + 31 tRNA(Ala) + 34 tRNA(Arg) + 19 tRNA(Asn) + 33 tRNA(Asp) + 14 tRNA(Cys) + 17 tRNA(Gln) + 29 tRNA(Glu) + 41 tRNA(Gly) + 12 tRNA(His) + 39 tRNA(Ile) + 58 tRNA(Leu) + 33 tRNA(Lys) + 15 tRNA(Met) + 24 tRNA(Phe) + 30 tRNA(Pro) + 40 tRNA(Ser) + 29 tRNA(Thr) + 4 tRNA(Trp) + 26 tRNA(Tyr) + 34 tRNA(Val) + YDR062W_peptide  (cytoplasm)

18215. r_YDR071C_peptide_translation
   770 H2O + 385 ATP + 385 GTP + 7 Ala-tRNA(Ala) + 6 Arg-tRNA(Arg) + 11 Asn-tRNA(Asn) + 5 Asp-tRNA(Asp) + 2 Cys-tRNA(Cys) + 7 Gln-tRNA(Gln) + 23 Glu-tRNA(Glu) + 9 Gly-tRNA(Gly) + 6 His-tRNA(His) + 26 Ile-tRNA(Ile) + 19 Leu-tRNA(Leu) + 16 Lys-tRNA(Lys) + 6 Met-tRNA(Met) + 6 Phe-tRNA(Phe) + 9 Pro-tRNA(Pro) + 13 Ser-tRNA(Ser) + 7 Thr-tRNA(Thr) + Trp-tRNA(Trp) + 6 Tyr-tRNA(Tyr) + 7 Val-tRNA(Val) => 770 H+ + 770 phosphate + 385 ADP + 385 GDP + 7 tRNA(Ala) + 6 tRNA(Arg) + 11 tRNA(Asn) + 5 tRNA(Asp) + 2 tRNA(Cys) + 7 tRNA(Gln) + 23 tRNA(Glu) + 9 tRNA(Gly) + 6 tRNA(His) + 26 tRNA(Ile) + 19 tRNA(Leu) + 16 tRNA(Lys) + 6 tRNA(Met) + 6 tRNA(Phe) + 9 tRNA(Pro) + 13 tRNA(Ser) + 7 tRNA(Thr) + tRNA(Trp) + 6 tRNA(Tyr) + 7 tRNA(Val) + YDR071C_peptide  (cytoplasm)

18216. r_YDR072C_peptide_translation
   2114 H2O + 1057 ATP + 1057 GTP + 29 Ala-tRNA(Ala) + 18 Arg-tRNA(Arg) + 31 Asn-tRNA(Asn) + 25 Asp-tRNA(Asp) + 5 Cys-tRNA(Cys) + 13 Gln-tRNA(Gln) + 16 Glu-tRNA(Glu) + 26 Gly-tRNA(Gly) + 19 His-tRNA(His) + 42 Ile-tRNA(Ile) + 54 Leu-tRNA(Leu) + 24 Lys-tRNA(Lys) + 12 Met-tRNA(Met) + 56 Phe-tRNA(Phe) + 27 Pro-tRNA(Pro) + 41 Ser-tRNA(Ser) + 29 Thr-tRNA(Thr) + 14 Trp-tRNA(Trp) + 19 Tyr-tRNA(Tyr) + 28 Val-tRNA(Val) => 2114 H+ + 2114 phosphate + 1057 ADP + 1057 GDP + 29 tRNA(Ala) + 18 tRNA(Arg) + 31 tRNA(Asn) + 25 tRNA(Asp) + 5 tRNA(Cys) + 13 tRNA(Gln) + 16 tRNA(Glu) + 26 tRNA(Gly) + 19 tRNA(His) + 42 tRNA(Ile) + 54 tRNA(Leu) + 24 tRNA(Lys) + 12 tRNA(Met) + 56 tRNA(Phe) + 27 tRNA(Pro) + 41 tRNA(Ser) + 29 tRNA(Thr) + 14 tRNA(Trp) + 19 tRNA(Tyr) + 28 tRNA(Val) + YDR072C_peptide  (cytoplasm)